A KEGG organism pathway
Organism: Rhodococcus sp. RDE2 (Prokaryotes > Bacteria > Actinomycetota > Rhodococcus)
The steps and any description are KEGG's general ones. This genome's genes are matched to them by orthology.
Only part of this genome's gene assignments is listed here.

[Reaction sequence 1 (genes listed for only part of it)]
1. L-Valine <=> 3-Methyl-2-oxobutanoic acid. L-Valine + 2-Oxoglutarate <=> 3-Methyl-2-oxobutanoic acid + L-Glutamate (R01214, EC 2.6.1.42). Catalysed by branched-chain amino acid aminotransferase: ilvE (RDE2_30320).
2. 3-Methyl-2-oxobutanoic acid => 2-Dehydropantoate. 5,10-Methylenetetrahydrofolate + 3-Methyl-2-oxobutanoic acid + H2O <=> Tetrahydrofolate + 2-Dehydropantoate (R01226, EC 2.1.2.11). Catalysed by 3-methyl-2-oxobutanoate hydroxymethyltransferase: panB (RDE2_30470).
3. 2-Dehydropantoate <=> (R)-Pantoate. Reaction R02472.
4. New starting compound: L-Aspartate => beta-Alanine. L-Aspartate <=> beta-Alanine + CO2 (R00489, EC 4.1.1.11). Catalysed by aspartate 1-decarboxylase: panD_1 (RDE2_04370), panD_2 (RDE2_11940).
5. (R)-Pantoate + beta-Alanine => Pantothenate. ATP + (R)-Pantoate + beta-Alanine <=> AMP + Diphosphate + Pantothenate (R02473, EC 6.3.2.1). Catalysed by pantoate--beta-alanine ligase: panC (RDE2_04360).

[Further reactions]
- Pantetheine 4'-phosphate <=> Dephospho-CoA. ATP + Pantetheine 4'-phosphate <=> Diphosphate + Dephospho-CoA (R03035, EC 2.7.7.3). Catalysed by pantetheine-phosphate adenylyltransferase: coaD (RDE2_18880).
- Pantothenate => D-4'-Phosphopantothenate. ATP + Pantothenate <=> ADP + D-4'-Phosphopantothenate (R03018, EC 2.7.1.33). Catalysed by type I pantothenate kinase: coaA (RDE2_11900); type III pantothenate kinase: coaX (RDE2_04380).
- 3-Aminopropanal => beta-Alanine. 3-Aminopropanal + NAD+ + H2O <=> beta-Alanine + NADH + H+ (R00904, EC 1.2.1.3). Catalysed by aldehyde dehydrogenase (NAD+): aldA (RDE2_08210).
- Pantetheine 4'-phosphate <=> Dephospho-CoA. Dephospho-CoA + H2O <=> Pantetheine 4'-phosphate + AMP (R03036, EC 3.6.1.9). Catalysed by nucleoside triphosphate diphosphatase: RDE2_11420.
- CoA + Apo-[acyl-carrier protein] => Acyl-carrier protein + Adenosine 3',5'-bisphosphate. CoA + Apo-[acyl-carrier protein] <=> Adenosine 3',5'-bisphosphate + Acyl-carrier protein (R01625, EC 2.7.8.7). Catalysed by holo-[acyl-carrier protein] synthase: acpS_1 (RDE2_17720), acpS_2 (RDE2_47430); enterobactin synthetase component D / holo-[acyl-carrier protein] synthase: RDE2_19820.
- Acyl-carrier protein => Pantetheine 4'-phosphate + Apo-[acyl-carrier protein]. Acyl-carrier protein + H2O <=> Pantetheine 4'-phosphate + Apo-[acyl-carrier protein] (R01623, EC 3.1.4.14). Catalysed by [acyl-carrier-protein] phosphodiesterase: RDE2_19810.
- Pyruvate => (S)-2-Acetolactate. (S)-2-Acetolactate + CO2 <=> 2 Pyruvate (R00226, EC 2.2.1.6). Catalysed by acetolactate synthase I/III small subunit: RDE2_31680.
- (S)-2-Acetolactate => (R)-2,3-Dihydroxy-3-methylbutanoate. (R)-2,3-Dihydroxy-3-methylbutanoate + NADP+ <=> (S)-2-Acetolactate + NADPH + H+ (R04439, EC 1.1.1.86). Catalysed by ketol-acid reductoisomerase: ilvC (RDE2_31670).
- (R)-2,3-Dihydroxy-3-methylbutanoate => 3-Methyl-2-oxobutanoic acid. (R)-2,3-Dihydroxy-3-methylbutanoate <=> 3-Methyl-2-oxobutanoic acid + H2O (R04441, EC 4.2.1.9). Catalysed by dihydroxy-acid dehydratase: ilvD_1 (RDE2_31710), ilvD_2 (RDE2_44600).
- Pantetheine => Pantetheine 4'-phosphate. ATP + Pantetheine <=> ADP + Pantetheine 4'-phosphate (R02971, EC 2.7.1.33). Catalysed by type I pantothenate kinase: coaA; type III pantothenate kinase: coaX.
- N-((R)-Pantothenoyl)-L-cysteine => (R)-4'-Phosphopantothenoyl-L-cysteine. ATP + N-((R)-Pantothenoyl)-L-cysteine <=> ADP + (R)-4'-Phosphopantothenoyl-L-cysteine (R04391, EC 2.7.1.33). Catalysed by type I pantothenate kinase: coaA; type III pantothenate kinase: coaX.

The pathway described above: Pantothenate and CoA biosynthesis - Rhodococcus sp. RDE2
KEGG pathway rhrd00770
Class: Metabolism > Metabolism of cofactors and vitamins

[Modules complete in this genome]
- Coenzyme A biosynthesis, pantothenate => CoA (M00120)
